Glycerophospholipid metabolism in Sutterella wadsworthensis 2 (metagenomic species pangenome msp_0280)
Subsystem of Gut microbiome atlas model msp_0280, a genome-scale metabolic model of Sutterella wadsworthensis 2 (metagenomic species pangenome msp_0280). It holds 9 reactions.
The model file names no subsystems; reactions are grouped by the subsystem or pathway that their identifiers have in BiGG, VMH, KEGG or MetaCyc, so a group may be only a fragment of its pathway.

1. sn-Glycero-3-phosphocholine glycerophosphohydrolase (rxn00758), EC 3.1.4.2, 3.1.4.46
   H2O + Glycerophosphocholine → Glycerol-3-phosphate + Choline  (cytosol)

2. sn-Glycerol-3-phosphate:(acceptor) 2-oxidoreductase (rxn00616), EC 1.1.99.5
   FAD + Glycerol-3-phosphate ⇌ Glycerone-phosphate + FADH2  (cytosol)

3. CDPdiacylglycerol:sn-glycerol-3-phosphate 3-phosphatidyltransferase (rxn06045), EC 2.7.8.5
   Glycerol-3-phosphate + CDP-diacylglycerol → CMP + Phosphatidylglycerophosphate  (cytosol)

4. Phosphatidylglycerophosphate phosphohydrolase (rxn06080), EC 3.1.3.27
   H2O + Phosphatidylglycerophosphate → Phosphate + H+ + Phosphatidylglycerol  (cytosol)

5. rxn06081, EC 2.7.8.-
   CDP-diacylglycerol + Phosphatidylglycerol → CMP + Cardiolipin  (cytosol)

6. cardiolipin synthase (rxn07267), EC 2.7.8.-
   2 Phosphatidylglycerol ⇌ Glycerol + Cardiolipin  (cytosol)

7. sn-Glycero-3-phosphoethanolamine glycerophosphohydrolase (rxn01073), EC 3.1.4.2, 3.1.4.46
   H2O + Glycerophosphoethanolamine → Glycerol-3-phosphate + Aminoethanol  (cytosol)

8. CTP:phosphatidate cytidyltransferase (rxn06043), EC 2.7.7.41
   CTP + 1,2-diacyl-sn-glycerol 3-phosphate ⇌ PPi + CDP-diacylglycerol  (cytosol)

9. Phsophatidyl-L-serine carboxy-lyase (rxn06090), EC 4.1.1.65
   H+ + ps_BS → CO2 + Phosphatidylethanolamine  (cytosol)